One carbon pool by folate in Chloracidobacterium thermophilum B
Subsystem of KBase model GCF_000226295.1, a genome-scale metabolic model of Chloracidobacterium thermophilum B. It holds 7 reactions and 4 genes.
The model file names no subsystems; reactions are grouped by the subsystem or pathway that their identifiers have in BiGG, VMH, KEGG or MetaCyc, so a group may be only a fragment of its pathway.

reaction | equation | compartment | EC | gene rule | PMID
rxn00910_c0: 5-methyltetrahydrofolate:NADP+ oxidoreductase | NADP + 5-Methyltetrahydrofolate <=> NADPH + H+ + 5-10-Methylenetetrahydrofolate | cytosol | 1.5.1.20 | CABTHER_RS01095 | -
rxn00907_c0: 5,10-methylenetetrahydrofolate:NADP+ oxidoreductase | NADP + 5-10-Methylenetetrahydrofolate <=> NADPH + 5-10-Methenyltetrahydrofolate | cytosol | 1.5.1.5 | CABTHER_RS01555 | -
rxn01211_c0: 5,10-Methenyltetrahydrofolate 5-hydrolase(decyclizing) | H2O + 5-10-Methenyltetrahydrofolate <=> H+ + 10-Formyltetrahydrofolate | cytosol | 3.5.4.9 | CABTHER_RS09665 or CABTHER_RS01555 | -
rxn00690_c0: Formate:tetrahydrofolate ligase (ADP-forming) | ATP + Formate + Tetrahydrofolate <=> ADP + Phosphate + 10-Formyltetrahydrofolate | cytosol | 6.3.4.3 | CABTHER_RS09665 | -
rxn04954_c0: 5-methyltetrahydrofolate:NAD+ oxidoreductase | NAD + 5-Methyltetrahydrofolate <=> NADH + H+ + 5-10-Methylenetetrahydrofolate | cytosol | 1.5.1.20 | CABTHER_RS01095 | -
rxn00686_c0: 5,6,7,8-Tetrahydrofolate:NADP+ oxidoreductase | NADP + Tetrahydrofolate <=> NADPH + H+ + Dihydrofolate | cytosol | 1.5.1.3 | CABTHER_RS01595 | -
rxn01602_c0: Dihydrofolate:NADP+ oxidoreductase | NADP + Dihydrofolate <=> NADPH + H+ + Folate | cytosol | 1.5.1.3 | CABTHER_RS01595 | -